1352.8996 (emmamglass/PATHGENN): Sulfur metabolism
Organism: Enterococcus faecium
5 reactions and 6 genes.
The model file names no subsystems; reactions are grouped by the subsystem or pathway that their identifiers have in BiGG, VMH, KEGG or MetaCyc, so a group may be only a fragment of its pathway.
Gene identifiers with a prefix, such as pam:PANA_1376, appear to be sequence matches in KEGG and can belong to other species.

reaction | equation | compartment | EC | gene rule | PMID
rxn07204_c: alkanesulfonate, reduced-FMN:oxygen oxidoreductase | Alkanesulfonate + O2 + FMNH2 <-> H2O + FMN + Sulfite + RCHO | cytosol | 1.14.14.5 | pam:PANA_1376 | -
rxn01416_c: thiosulfate:cyanide sulfurtranserase | HCN + H2S2O3 <-> Thiocyanate + H+ + Sulfite | cytosol | 2.8.1.1 | mpsy:CEK71_06435 | -
rxn33222_c: 3'-Phospho-5'-Adenylyl Sulfate 3'-Phosphohydrolase | H2O + 3-phosphoadenylylsulfate -> Phosphate + APS | cytosol | 3.1.3.7 | ssg:Selsp_1150 or dps:DP2611 or efc:EFAU004_02240 | -
rxn04961_c: thiosulfate:6-decylubiquinone oxidoreductase | Decylubiquinone + 2 H2S2O3 <-> Decylubiquinol + Tetrathionate | cytosol | 1.8.5.2 | sti:Sthe_0097 | -
rxn01350_c: Methanethiol:oxygen oxidoreductase | H2O + O2 + MTTL -> H2O2 + Formaldehyde + H+ + H2S | cytosol | 1.8.3.4 | - | -